Transport, periplasmatic in Moraxella catarrhalis RH4
Subsystem of AGORA2 Moraxella catarrhalis RH4, a genome-scale metabolic model of Moraxella catarrhalis RH4, version 2.01. It holds 184 reactions.
Reactions are grouped by the subsystem they have in other AGORA2 strains.

- meso-2,6-Diaminoheptanedioate [extracellular] ⇌ meso-2,6-Diaminoheptanedioate [periplasm]. meso-2,6-Diaminoheptanedioate diffusion extracellular to periplasm, no gene assigned.
- meso-2,6-Diaminoheptanedioate [periplasm] + ATP [cytoplasm] + Water [cytoplasm] → meso-2,6-Diaminoheptanedioate [cytoplasm] + ADP [cytoplasm] + proton [cytoplasm] + hydrogenphosphate [cytoplasm]. M-diaminopimelic acid ABC transport, periplasmatic, no gene assigned.
- 2-Demethylmenaquinone 8 [extracellular] ⇌ 2-Demethylmenaquinone 8 [periplasm]. 2-Demethylmenaquinone 8 diffusion extracellular to periplasm, no gene assigned.
- 2-Demethylmenaquinone 8 [periplasm] + ATP [cytoplasm] + Water [cytoplasm] → 2-Demethylmenaquinone 8 [cytoplasm] + ADP [cytoplasm] + proton [cytoplasm] + hydrogenphosphate [cytoplasm]. 2-Demethylmenaquinone 8 uptake via ABC transporter, periplasmatic, no gene assigned.
- 2-Hydroxyphenylacetate [extracellular] ⇌ 2-Hydroxyphenylacetate [periplasm]. 2-Hydroxyphenylacetate diffusion extracellular to periplasm, no gene assigned.
- 2-Hydroxyphenylacetate [periplasm] + proton [periplasm] ⇌ 2-Hydroxyphenylacetate [cytoplasm] + proton [cytoplasm]. 2-Hydroxyphenylacetate transport in via proton symport reversible, periplasmatic, no gene assigned.
- 3-methyl-2-oxopentanoate [extracellular] ⇌ 3-methyl-2-oxopentanoate [periplasm]. 3-methyl-2-oxopentanoate diffusion extracellular to periplasm, no gene assigned.
- 3-methyl-2-oxopentanoate [periplasm] + proton [periplasm] ⇌ 3-methyl-2-oxopentanoate [cytoplasm] + proton [cytoplasm]. 3-Methyl-2-oxopentanoate transport via proton symport reversible, periplasmatic, no gene assigned.
- Acetate [extracellular] ⇌ Acetate [periplasm]. acetate diffusion extracellular to periplasm, no gene assigned.
- Acetate [periplasm] ⇌ Acetate [cytoplasm]. acetate transporter, periplasmatic, no gene assigned.
- 2-Oxoglutarate [extracellular] ⇌ 2-Oxoglutarate [periplasm]. 2-Oxoglutarate diffusion extracellular to periplasm, no gene assigned.
- 2-Oxoglutarate [periplasm] + proton [periplasm] ⇌ 2-Oxoglutarate [cytoplasm] + proton [cytoplasm]. 2-oxoglutarate reversible transport via symport, periplasmatic, no gene assigned.
- L-alanyl-L-aspartate [extracellular] ⇌ L-alanyl-L-aspartate [periplasm]. L-alanyl-L-aspartate diffusion extracellular to periplasm, no gene assigned.
- L-alanyl-L-aspartate [periplasm] + ATP [cytoplasm] + Water [cytoplasm] → ADP [cytoplasm] + L-alanyl-L-aspartate [cytoplasm] + proton [cytoplasm] + hydrogenphosphate [cytoplasm]. L-alanyl-L-aspartate transport via ABC system, periplasmatic, no gene assigned.
- L-alanyl-L-glutamine [extracellular] ⇌ L-alanyl-L-glutamine [periplasm]. L-alanyl-L-glutamine diffusion extracellular to periplasm, no gene assigned.
- L-alanyl-L-glutamine [periplasm] + ATP [cytoplasm] + Water [cytoplasm] → ADP [cytoplasm] + L-alanyl-L-glutamine [cytoplasm] + proton [cytoplasm] + hydrogenphosphate [cytoplasm]. L-alanyl-L-glutamine transport via ABC system, periplasmatic, no gene assigned.
- L-alanyl-L-glutamate [extracellular] ⇌ L-alanyl-L-glutamate [periplasm]. L-alanyl-L-glutamate diffusion extracellular to periplasm, no gene assigned.
- L-alanyl-L-glutamate [periplasm] + ATP [cytoplasm] + Water [cytoplasm] → ADP [cytoplasm] + L-alanyl-L-glutamate [cytoplasm] + proton [cytoplasm] + hydrogenphosphate [cytoplasm]. L-alanyl-L-glutamate transport via ABC system, periplasmatic, no gene assigned.
- L-alanylglycine [extracellular] ⇌ L-alanylglycine [periplasm]. L-alanylglycine diffusion extracellular to periplasm, no gene assigned.
- L-alanylglycine [periplasm] + ATP [cytoplasm] + Water [cytoplasm] → ADP [cytoplasm] + L-alanylglycine [cytoplasm] + proton [cytoplasm] + hydrogenphosphate [cytoplasm]. L-alanylglycine transport via ABC system, periplasmatic, no gene assigned.
- L-alanyl-L-histidine [extracellular] ⇌ L-alanyl-L-histidine [periplasm]. L-alanyl-L-histidine diffusion extracellular to periplasm, no gene assigned.
- L-alanyl-L-histidine [periplasm] + ATP [cytoplasm] + Water [cytoplasm] → ADP [cytoplasm] + L-alanyl-L-histidine [cytoplasm] + proton [cytoplasm] + hydrogenphosphate [cytoplasm]. L-alanyl-L-histidine transport via ABC system, periplasmatic, no gene assigned.
- L-alanyl-L-leucine [extracellular] ⇌ L-alanyl-L-leucine [periplasm]. L-alanyl-L-leucine diffusion extracellular to periplasm, no gene assigned.
- L-alanyl-L-leucine [periplasm] + ATP [cytoplasm] + Water [cytoplasm] → ADP [cytoplasm] + L-alanyl-L-leucine [cytoplasm] + proton [cytoplasm] + hydrogenphosphate [cytoplasm]. L-alanyl-L-leucine transport via ABC system, periplasmatic, no gene assigned.
- L-alanyl-L-threonine [extracellular] ⇌ L-alanyl-L-threonine [periplasm]. L-alanyl-L-threonine diffusion extracellular to periplasm, no gene assigned.
- L-alanyl-L-threonine [periplasm] + ATP [cytoplasm] + Water [cytoplasm] → ADP [cytoplasm] + L-alanyl-L-threonine [cytoplasm] + proton [cytoplasm] + hydrogenphosphate [cytoplasm]. L-alanyl-L-threonine transport via ABC system, periplasmatic, no gene assigned.
- L-alanine [extracellular] ⇌ L-alanine [periplasm]. L-alanine diffusion extracellular to periplasm, no gene assigned.
- L-alanine [periplasm] + Sodium [periplasm] ⇌ L-alanine [cytoplasm] + Sodium [cytoplasm]. Alanine-Sodium symporter, periplasmatic, no gene assigned.
- L-arginine [extracellular] ⇌ L-arginine [periplasm]. L-arginine diffusion extracellular to periplasm, no gene assigned.
- L-arginine [periplasm] + proton [periplasm] ⇌ L-arginine [cytoplasm] + proton [cytoplasm]. L-arganine reversible transport via proton symport, periplasmatic, no gene assigned.
- Arsenobetaine [extracellular] ⇌ Arsenobetaine [periplasm]. Arsenobetaine diffusion extracellular to periplasm, no gene assigned.
- Arsenobetaine [periplasm] + proton [periplasm] ⇌ Arsenobetaine [cytoplasm] + proton [cytoplasm]. arsenobetaine transport in via proton symport, periplasmatic, no gene assigned.
- L-asparagine [extracellular] ⇌ L-asparagine [periplasm]. L-asparagine diffusion extracellular to periplasm, no gene assigned.
- L-asparagine [periplasm] + proton [periplasm] ⇌ L-asparagine [cytoplasm] + proton [cytoplasm]. L-asparagine reversible transport via proton symport, periplasmatic, no gene assigned.
- calcium(2+) [extracellular] ⇌ calcium(2+) [periplasm]. calcium(2+) diffusion extracellular to periplasm (EC 3.6.3.8), no gene assigned.
- calcium(2+) [periplasm] + proton [cytoplasm] → calcium(2+) [cytoplasm] + proton [periplasm]. Calcium transport via proton antiport, irreversible, periplasmatic, no gene assigned.
- ATP [cytoplasm] + Cadmium [cytoplasm] + Water [cytoplasm] → ADP [cytoplasm] + Cadmium [periplasm] + proton [cytoplasm] + hydrogenphosphate [cytoplasm]. cadmium transport out via ABC system, periplasmatic, no gene assigned.
- Cadmium [extracellular] ⇌ Cadmium [periplasm]. Cadmium diffusion extracellular to periplasm, no gene assigned.
- L-cysteinylglycine [extracellular] ⇌ L-cysteinylglycine [periplasm]. L-cysteinylglycine diffusion extracellular to periplasm, no gene assigned.
- ATP [cytoplasm] + L-cysteinylglycine [periplasm] + Water [cytoplasm] → ADP [cytoplasm] + L-cysteinylglycine [cytoplasm] + proton [cytoplasm] + hydrogenphosphate [cytoplasm]. L-cysteinylglycine transport via ABC system, periplasmatic, no gene assigned.
- Chloride [extracellular] ⇌ Chloride [periplasm]. Chloride diffusion extracellular to periplasm, no gene assigned.
- Chloride [periplasm] ⇌ Chloride [cytoplasm]. Major Facilitator(MFS) TCDB:2.A.1.14.6, periplasmatic, no gene assigned.
- Carbon dioxide [extracellular] ⇌ Carbon dioxide [periplasm]. carbon dioxide diffusion extracellular to periplasm, no gene assigned.
- Carbon dioxide [periplasm] ⇌ Carbon dioxide [cytoplasm]. CO2 Transporter via Diffusion, periplasmatic, no gene assigned.
- Co2+ [extracellular] ⇌ Co2+ [periplasm]. Co2+ diffusion extracellular to periplasm, no gene assigned.
- Co2+ [cytoplasm] ⇌ Co2+ [periplasm]. cobalt transport in/out via permease (no H+), periplasmatic, no gene assigned.
- Cu2+ [extracellular] ⇌ Cu2+ [periplasm]. Cu2+ diffusion extracellular to periplasm, no gene assigned.
- ATP [cytoplasm] + Cu2+ [periplasm] + Water [cytoplasm] → ADP [cytoplasm] + Cu2+ [cytoplasm] + proton [cytoplasm] + hydrogenphosphate [cytoplasm]. Copper transport via ABC system, periplasmatic, no gene assigned.
- ATP [cytoplasm] + Cu2+ [cytoplasm] + Water [cytoplasm] → ADP [cytoplasm] + Cu2+ [periplasm] + proton [cytoplasm] + hydrogenphosphate [cytoplasm]. Copper export via ATPase, periplasmatic, no gene assigned.
- laurate [extracellular] ⇌ laurate [periplasm]. laurate diffusion extracellular to periplasm, no gene assigned.
- laurate [periplasm] ⇌ laurate [cytoplasm]. Fatty acid (dodecanoate) transport via facilitated irreversible diffusion, periplasmatic, no gene assigned.
- Fe2+ [extracellular] ⇌ Fe2+ [periplasm]. Fe2+ diffusion extracellular to periplasm, no gene assigned.
- ATP [cytoplasm] + Fe2+ [periplasm] + Water [cytoplasm] → ADP [cytoplasm] + Fe2+ [cytoplasm] + proton [cytoplasm] + hydrogenphosphate [cytoplasm]. iron (II) transport via ABC system, periplasmatic, no gene assigned.
- Fe3+ [extracellular] ⇌ Fe3+ [periplasm]. Fe3+ diffusion extracellular to periplasm, no gene assigned.
- ATP [cytoplasm] + Fe3+ [periplasm] + Water [cytoplasm] → ADP [cytoplasm] + Fe3+ [cytoplasm] + proton [cytoplasm] + hydrogenphosphate [cytoplasm]. iron (III) transport via ABC system, periplasmatic (EC 3.6.3.30), no gene assigned.
- Fe3+ [periplasm] → Fe3+ [cytoplasm]. iron III transport, periplasmatic, no gene assigned.
- glycolaldehyde [extracellular] ⇌ glycolaldehyde [periplasm]. glycolaldehyde diffusion extracellular to periplasm, no gene assigned.
- glycolaldehyde [periplasm] ⇌ glycolaldehyde [cytoplasm]. Glycoaldehydye reversible transport, periplasmatic, no gene assigned.
- L-glutamate [extracellular] ⇌ L-glutamate [periplasm]. L-glutamate diffusion extracellular to periplasm, no gene assigned.
- L-glutamate [periplasm] + proton [periplasm] ⇌ L-glutamate [cytoplasm] + proton [cytoplasm]. L-glutamate transport via proton symport, reversible, periplasmatic, no gene assigned.
- L-glutamate [periplasm] + Sodium [periplasm] → L-glutamate [cytoplasm] + Sodium [cytoplasm]. Major Facilitator (Mfs) Tcdb:2.A.18.6.3, periplasmatic, no gene assigned.
- Glycyl-L-asparagine [extracellular] ⇌ Glycyl-L-asparagine [periplasm]. Glycyl-L-asparagine diffusion extracellular to periplasm, no gene assigned.
- ATP [cytoplasm] + Glycyl-L-asparagine [periplasm] + Water [cytoplasm] → ADP [cytoplasm] + Glycyl-L-asparagine [cytoplasm] + proton [cytoplasm] + hydrogenphosphate [cytoplasm]. Glycyl-L-asparagine transport via ABC system, periplasmatic, no gene assigned.
- Glycyl-L-aspartate [extracellular] ⇌ Glycyl-L-aspartate [periplasm]. Glycyl-L-aspartate diffusion extracellular to periplasm, no gene assigned.
- ATP [cytoplasm] + Glycyl-L-aspartate [periplasm] + Water [cytoplasm] → ADP [cytoplasm] + Glycyl-L-aspartate [cytoplasm] + proton [cytoplasm] + hydrogenphosphate [cytoplasm]. Glycyl-L-aspartate transport via ABC system, periplasmatic, no gene assigned.
- glycine betaine [extracellular] ⇌ glycine betaine [periplasm]. glycine betaine diffusion extracellular to periplasm, no gene assigned.
- glycine betaine [periplasm] + proton [periplasm] ⇌ glycine betaine [cytoplasm] + proton [cytoplasm]. Glycine betaine transport via proton symport, reversible, periplasmatic, no gene assigned.
- Gly-Cys [extracellular] ⇌ Gly-Cys [periplasm]. Gly-Cys diffusion extracellular to periplasm, no gene assigned.
- ATP [cytoplasm] + Gly-Cys [periplasm] + Water [cytoplasm] → ADP [cytoplasm] + Gly-Cys [cytoplasm] + proton [cytoplasm] + hydrogenphosphate [cytoplasm]. Gly-Cys ABC transporter, periplasmatic, no gene assigned.
- Glycerol [extracellular] ⇌ Glycerol [periplasm]. Glycerol diffusion extracellular to periplasm, no gene assigned.
- Glycerol [cytoplasm] ⇌ Glycerol [periplasm]. Glycerol Transport via Channel, periplasmatic, no gene assigned.
- Glycyl-L-glutamine [extracellular] ⇌ Glycyl-L-glutamine [periplasm]. Glycyl-L-glutamine diffusion extracellular to periplasm, no gene assigned.
- ATP [cytoplasm] + Glycyl-L-glutamine [periplasm] + Water [cytoplasm] → ADP [cytoplasm] + Glycyl-L-glutamine [cytoplasm] + proton [cytoplasm] + hydrogenphosphate [cytoplasm]. Glycyl-L-glutamine transport via ABC system, periplasmatic, no gene assigned.
- Glycyl-L-glutamate [extracellular] ⇌ Glycyl-L-glutamate [periplasm]. Glycyl-L-glutamate diffusion extracellular to periplasm, no gene assigned.
- ATP [cytoplasm] + Glycyl-L-glutamate [periplasm] + Water [cytoplasm] → ADP [cytoplasm] + Glycyl-L-glutamate [cytoplasm] + proton [cytoplasm] + hydrogenphosphate [cytoplasm]. Glycyl-L-glutamate transport via ABC system, periplasmatic, no gene assigned.
- Glycylleucine [extracellular] ⇌ Glycylleucine [periplasm]. Glycylleucine diffusion extracellular to periplasm, no gene assigned.
- Glycylleucine [periplasm] + proton [periplasm] → Glycylleucine [cytoplasm] + proton [cytoplasm]. Transport of Glycylleucine by the Apical Pept1 Amino Acid Transporters, periplasmatic, no gene assigned.
- Glycyl-L-methionine [extracellular] ⇌ Glycyl-L-methionine [periplasm]. Glycyl-L-methionine diffusion extracellular to periplasm, no gene assigned.
- ATP [cytoplasm] + Glycyl-L-methionine [periplasm] + Water [cytoplasm] → ADP [cytoplasm] + Glycyl-L-methionine [cytoplasm] + proton [cytoplasm] + hydrogenphosphate [cytoplasm]. Glycyl-L-methionine transport via ABC system, periplasmatic, no gene assigned.
- Glycylphenylalanine [extracellular] ⇌ Glycylphenylalanine [periplasm]. Glycylphenylalanine diffusion extracellular to periplasm, no gene assigned.
- ATP [cytoplasm] + Glycylphenylalanine [periplasm] + Water [cytoplasm] → ADP [cytoplasm] + Glycylphenylalanine [cytoplasm] + proton [cytoplasm] + hydrogenphosphate [cytoplasm]. Glycyl-L-phenylalanine transport via ABC system, periplasmatic, no gene assigned.
- Glycylproline [extracellular] ⇌ Glycylproline [periplasm]. Glycylproline diffusion extracellular to periplasm, no gene assigned.
- ATP [cytoplasm] + Glycylproline [periplasm] + Water [cytoplasm] → ADP [cytoplasm] + Glycylproline [cytoplasm] + proton [cytoplasm] + hydrogenphosphate [cytoplasm]. Glycyl-L-proline transport via ABC system, periplasmatic, no gene assigned.
- Glycyl-L-tyrosine [extracellular] ⇌ Glycyl-L-tyrosine [periplasm]. Glycyl-L-tyrosine diffusion extracellular to periplasm, no gene assigned.
- ATP [cytoplasm] + Glycyl-L-tyrosine [periplasm] + Water [cytoplasm] → ADP [cytoplasm] + Glycyl-L-tyrosine [cytoplasm] + proton [cytoplasm] + hydrogenphosphate [cytoplasm]. Glycyl-L-tyrosine transport via ABC system, periplasmatic, no gene assigned.
- Guanine [extracellular] ⇌ Guanine [periplasm]. Guanine diffusion extracellular to periplasm, no gene assigned.
- Guanine [periplasm] + proton [periplasm] → Guanine [cytoplasm] + proton [cytoplasm]. guanine transport in via proton symport, periplasmatic, no gene assigned.
- Water [extracellular] ⇌ Water [periplasm]. Water diffusion extracellular to periplasm, no gene assigned.
- Water [periplasm] ⇌ Water [cytoplasm]. H2O Transport via Diffusion, periplasmatic, no gene assigned.
- ATP [cytoplasm] + Water [cytoplasm] + Hg2+ [cytoplasm] → ADP [cytoplasm] + proton [cytoplasm] + Hg2+ [periplasm] + hydrogenphosphate [cytoplasm]. Mercury (Hg+2) ABC transporter, periplasmatic, no gene assigned.
- Hg2+ [extracellular] ⇌ Hg2+ [periplasm]. Hg2+ diffusion extracellular to periplasm, no gene assigned.
- L-histidine [extracellular] ⇌ L-histidine [periplasm]. L-histidine diffusion extracellular to periplasm, no gene assigned.
- ATP [cytoplasm] + Water [cytoplasm] + L-histidine [periplasm] → ADP [cytoplasm] + proton [cytoplasm] + L-histidine [cytoplasm] + hydrogenphosphate [cytoplasm]. L-histidine transport via ABC system, periplasmatic (EC 3.6.3.21), no gene assigned.
- proton [extracellular] ⇌ proton [periplasm]. proton diffusion extracellular to periplasm, no gene assigned.
- potassium [extracellular] ⇌ potassium [periplasm]. potassium diffusion extracellular to periplasm, no gene assigned.
- potassium [periplasm] ⇌ potassium [cytoplasm]. potassium transport via uniport reversible (facilitated diffusion), periplasmatic, no gene assigned.
- L-lactate [extracellular] ⇌ L-lactate [periplasm]. L-lactate diffusion extracellular to periplasm, no gene assigned.
- proton [periplasm] + L-lactate [periplasm] ⇌ proton [cytoplasm] + L-lactate [cytoplasm]. L-Lactate Reversible Transport via Proton Symport, periplasmatic, no gene assigned.
- L-malate [extracellular] ⇌ L-malate [periplasm]. (S)-malate(2-) diffusion extracellular to periplasm, no gene assigned.
- L-malate [periplasm] + Sodium [periplasm] ⇌ L-malate [cytoplasm] + Sodium [cytoplasm]. na1[c]/malate symporter, periplasmatic, no gene assigned.
- proton [periplasm] + L-malate [periplasm] → proton [cytoplasm] + L-malate [cytoplasm]. L malate transport in via proton symport, periplasmatic, no gene assigned.
- L-methionyl-L-alanine [extracellular] ⇌ L-methionyl-L-alanine [periplasm]. L-methionyl-L-alanine diffusion extracellular to periplasm, no gene assigned.
- ATP [cytoplasm] + Water [cytoplasm] + L-methionyl-L-alanine [periplasm] → ADP [cytoplasm] + proton [cytoplasm] + L-methionyl-L-alanine [cytoplasm] + hydrogenphosphate [cytoplasm]. L-methionyl-L-alanine transport via ABC system, periplasmatic, no gene assigned.
- L-methionine-R-sulfoxide [extracellular] ⇌ L-methionine-R-sulfoxide [periplasm]. L-methionine-R-sulfoxide diffusion extracellular to periplasm, no gene assigned.
- ATP [cytoplasm] + Water [cytoplasm] + L-methionine-R-sulfoxide [periplasm] → ADP [cytoplasm] + proton [cytoplasm] + L-methionine-R-sulfoxide [cytoplasm] + hydrogenphosphate [cytoplasm]. L-methionine R-oxide transport via ABC system, periplasmatic, no gene assigned.
- L-Methionine Sulfoxide [extracellular] ⇌ L-Methionine Sulfoxide [periplasm]. L-Methionine Sulfoxide diffusion extracellular to periplasm, no gene assigned.
- ATP [cytoplasm] + Water [cytoplasm] + L-Methionine Sulfoxide [periplasm] → ADP [cytoplasm] + proton [cytoplasm] + L-Methionine Sulfoxide [cytoplasm] + hydrogenphosphate [cytoplasm]. L-methionine S-oxide transport via ABC system, periplasmatic, no gene assigned.
- D-Methionine [extracellular] ⇌ D-Methionine [periplasm]. D-Methionine diffusion extracellular to periplasm, no gene assigned.
- ATP [cytoplasm] + Water [cytoplasm] + D-Methionine [periplasm] → ADP [cytoplasm] + proton [cytoplasm] + D-Methionine [cytoplasm] + hydrogenphosphate [cytoplasm]. D-methionine transport via ABC system, periplasmatic, no gene assigned.
- L-methionine [extracellular] ⇌ L-methionine [periplasm]. L-methionine diffusion extracellular to periplasm, no gene assigned.
- magnesium [extracellular] ⇌ magnesium [periplasm]. magnesium diffusion extracellular to periplasm, no gene assigned.
- ATP [cytoplasm] + Water [cytoplasm] + magnesium [periplasm] → ADP [cytoplasm] + proton [cytoplasm] + magnesium [cytoplasm] + hydrogenphosphate [cytoplasm]. magnesium transport via ABC system, periplasmatic, no gene assigned.
- magnesium [cytoplasm] ⇌ magnesium [periplasm]. magnesium transport in/out via permease (no H+), periplasmatic, no gene assigned.
- Menaquinone 8 [cytoplasm] ⇌ Menaquinone 8 [periplasm]. Menaquinone Secretion/ Uptake (Menaquinone 8), periplasmatic, no gene assigned.
- Menaquinone 8 [extracellular] ⇌ Menaquinone 8 [periplasm]. Menaquinone 8 diffusion extracellular to periplasm, no gene assigned.
- Mn2+ [extracellular] ⇌ Mn2+ [periplasm]. Mn2+ diffusion extracellular to periplasm, no gene assigned.
- ATP [cytoplasm] + Water [cytoplasm] + Mn2+ [periplasm] → ADP [cytoplasm] + proton [cytoplasm] + Mn2+ [cytoplasm] + hydrogenphosphate [cytoplasm]. manganese transport via ABC system, periplasmatic, no gene assigned.
- Nitrous oxide [extracellular] ⇌ Nitrous oxide [periplasm]. Nitrous oxide diffusion extracellular to periplasm, no gene assigned.
- Sodium [extracellular] ⇌ Sodium [periplasm]. Sodium diffusion extracellular to periplasm, no gene assigned.
- proton [periplasm] + Sodium [cytoplasm] → proton [cytoplasm] + Sodium [periplasm]. sodium transport out via proton antiport, periplasmatic, no gene assigned.
- Ammonium [periplasm] ⇌ Ammonium [cytoplasm]. Transport of Ammonium ion, periplasmatic, no gene assigned.
- Ammonium [extracellular] ⇌ Ammonium [periplasm]. Ammonium diffusion extracellular to periplasm, no gene assigned.
- NMN [extracellular] ⇌ NMN [periplasm]. NMN diffusion extracellular to periplasm, no gene assigned.
- NMN [periplasm] → NMN [cytoplasm]. NMN permease, periplasmatic, no gene assigned.
- Nitrite [extracellular] ⇌ Nitrite [periplasm]. Nitrite diffusion extracellular to periplasm, no gene assigned.
- proton [periplasm] + Nitrite [periplasm] ⇌ proton [cytoplasm] + Nitrite [cytoplasm]. nitrite transport in via proton symport, reversible, periplasmatic, no gene assigned.
- Nitrite [cytoplasm] + Nitrate [periplasm] → Nitrite [periplasm] + Nitrate [cytoplasm]. nitrate transport in via nitrite antiport, periplasmatic, no gene assigned.
- Nitrate [extracellular] ⇌ Nitrate [periplasm]. Nitrate diffusion extracellular to periplasm, no gene assigned.
- ATP [cytoplasm] + Water [cytoplasm] + Nitrate [periplasm] → ADP [cytoplasm] + proton [cytoplasm] + Nitrate [cytoplasm] + hydrogenphosphate [cytoplasm]. nitrate transport via ABC system, periplasmatic (EC 3.6.3.26), no gene assigned.
- proton [periplasm] + Nitrate [periplasm] → proton [cytoplasm] + Nitrate [cytoplasm]. nitrate transport in via proton symport, periplasmatic, no gene assigned.
- Nitric oxide [extracellular] ⇌ Nitric oxide [periplasm]. Nitric oxide diffusion extracellular to periplasm, no gene assigned.
- O2 [extracellular] ⇌ O2 [periplasm]. O2 diffusion extracellular to periplasm, no gene assigned.
- O2 [periplasm] ⇌ O2 [cytoplasm]. O2 Transport (Diffusion), periplasmatic, no gene assigned.
- octadecanoate (n-C18:0) [extracellular] ⇌ octadecanoate (n-C18:0) [periplasm]. octadecanoate (n-C18:0) diffusion extracellular to periplasm, no gene assigned.
- octadecanoate (n-C18:0) [periplasm] ⇌ octadecanoate (n-C18:0) [cytoplasm]. Fatty Acid Transport via Diffusion, periplasmatic, no gene assigned.
- Ornithine [extracellular] ⇌ Ornithine [periplasm]. Ornithine diffusion extracellular to periplasm, no gene assigned.
- proton [periplasm] + Ornithine [periplasm] ⇌ proton [cytoplasm] + Ornithine [cytoplasm]. orntithine reversible transport in via proton symport, periplasmatic, no gene assigned.
- oxalate(2-) [cytoplasm] → oxalate(2-) [periplasm]. Oxalate secretion by diffusion, periplasmatic, no gene assigned.
- oxalate(2-) [extracellular] ⇌ oxalate(2-) [periplasm]. oxalate(2-) diffusion extracellular to periplasm, no gene assigned.
- Lead [extracellular] ⇌ Lead [periplasm]. Lead diffusion extracellular to periplasm, no gene assigned.
- ATP [cytoplasm] + Water [cytoplasm] + Lead [cytoplasm] → ADP [cytoplasm] + proton [cytoplasm] + Lead [periplasm] + hydrogenphosphate [cytoplasm]. Lead (Pb+2) ABC transporter, periplasmatic, no gene assigned.
- Protoheme [extracellular] ⇌ Protoheme [periplasm]. Protoheme diffusion extracellular to periplasm, no gene assigned.
- ATP [cytoplasm] + Water [cytoplasm] + Protoheme [periplasm] → ADP [cytoplasm] + proton [cytoplasm] + Protoheme [cytoplasm] + hydrogenphosphate [cytoplasm]. Heme transport via ABC system, periplasmatic, no gene assigned.
- L-phenylalanine [extracellular] ⇌ L-phenylalanine [periplasm]. L-phenylalanine diffusion extracellular to periplasm, no gene assigned.
- Pimelate [extracellular] ⇌ Pimelate [periplasm]. Pimelate diffusion extracellular to periplasm, no gene assigned.
- Pimelate [periplasm] ⇌ Pimelate [cytoplasm]. pimelate transport via diffusion, reversible, periplasmatic, no gene assigned.
- ATP [cytoplasm] + Water [cytoplasm] + hydrogenphosphate [periplasm] → ADP [cytoplasm] + proton [cytoplasm] + 2 hydrogenphosphate [cytoplasm]. phosphate transport via ABC system, periplasmatic, no gene assigned.
- proton [periplasm] + hydrogenphosphate [periplasm] ⇌ proton [cytoplasm] + hydrogenphosphate [cytoplasm]. Transport of Orthophosphate, periplasmatic, no gene assigned.
- hydrogenphosphate [extracellular] ⇌ hydrogenphosphate [periplasm]. hydrogenphosphate diffusion extracellular to periplasm, no gene assigned.
- (R)-Pantothenate [extracellular] ⇌ (R)-Pantothenate [periplasm]. (R)-Pantothenate diffusion extracellular to periplasm, no gene assigned.
- Sodium [periplasm] + (R)-Pantothenate [periplasm] → Sodium [cytoplasm] + (R)-Pantothenate [cytoplasm]. Pantothenate sodium symporter, periplasmatic, no gene assigned.
- proton [cytoplasm] + Diphosphate [cytoplasm] → proton [periplasm] + Diphosphate [periplasm]. Diphosphate export via proton symport, periplasmatic, no gene assigned.
- Diphosphate [extracellular] ⇌ Diphosphate [periplasm]. Diphosphate diffusion extracellular to periplasm, no gene assigned.
- L-proline [extracellular] ⇌ L-proline [periplasm]. L-proline diffusion extracellular to periplasm, no gene assigned.
- Sodium [periplasm] + L-proline [periplasm] → Sodium [cytoplasm] + L-proline [cytoplasm]. Na+/Proline-L Symporter, periplasmatic, no gene assigned.
- Pyridoxamine [extracellular] ⇌ Pyridoxamine [periplasm]. Pyridoxamine diffusion extracellular to periplasm, no gene assigned.
- ATP [cytoplasm] + Water [cytoplasm] + Pyridoxamine [periplasm] → ADP [cytoplasm] + proton [cytoplasm] + hydrogenphosphate [cytoplasm] + Pyridoxamine [cytoplasm]. Pyridoxamine transport via ECF transporter, periplasmatic, no gene assigned.
- Pyridoxine [extracellular] ⇌ Pyridoxine [periplasm]. Pyridoxine diffusion extracellular to periplasm, no gene assigned.
- ATP [cytoplasm] + Water [cytoplasm] + Pyridoxine [periplasm] → ADP [cytoplasm] + proton [cytoplasm] + hydrogenphosphate [cytoplasm] + Pyridoxine [cytoplasm]. Pyridoxine transport via ECF transporter, periplasmatic, no gene assigned.
- Pyridoxal [extracellular] ⇌ Pyridoxal [periplasm]. Pyridoxal diffusion extracellular to periplasm, no gene assigned.
- ATP [cytoplasm] + Water [cytoplasm] + Pyridoxal [periplasm] → ADP [cytoplasm] + proton [cytoplasm] + hydrogenphosphate [cytoplasm] + Pyridoxal [cytoplasm]. Pyridoxal transport via ECF transporter, periplasmatic, no gene assigned.
- ATP [cytoplasm] + Water [cytoplasm] + Ubiquinone-8 [periplasm] → ADP [cytoplasm] + proton [cytoplasm] + hydrogenphosphate [cytoplasm] + Ubiquinone-8 [cytoplasm]. Ubiquinone-8 uptake via ABC transporter, periplasmatic, no gene assigned.
- Ubiquinone-8 [extracellular] ⇌ Ubiquinone-8 [periplasm]. Ubiquinone-8 diffusion extracellular to periplasm, no gene assigned.
- Riboflavin [extracellular] ⇌ Riboflavin [periplasm]. Riboflavin diffusion extracellular to periplasm, no gene assigned.
- proton [periplasm] + Riboflavin [periplasm] ⇌ proton [cytoplasm] + Riboflavin [cytoplasm]. riboflavin transport in via proton symport reversible, periplasmatic, no gene assigned.
- Siroheme [extracellular] ⇌ Siroheme [periplasm]. Siroheme diffusion extracellular to periplasm, no gene assigned.
- ATP [cytoplasm] + Water [cytoplasm] + Siroheme [periplasm] → ADP [cytoplasm] + proton [cytoplasm] + hydrogenphosphate [cytoplasm] + Siroheme [cytoplasm]. Siroheme transport via ABC system, periplasmatic, no gene assigned.
- sulfate [extracellular] ⇌ sulfate [periplasm]. sulfate diffusion extracellular to periplasm, no gene assigned.
- proton [periplasm] + sulfate [periplasm] ⇌ proton [cytoplasm] + sulfate [cytoplasm]. sulfate transport in via proton symport, periplasmatic, no gene assigned.
- ATP [cytoplasm] + Water [cytoplasm] + sulfate [periplasm] → ADP [cytoplasm] + proton [cytoplasm] + hydrogenphosphate [cytoplasm] + sulfate [cytoplasm]. sulfate transport via ABC system, periplasmatic (EC 3.6.3.25), no gene assigned.
- Spermidine [extracellular] ⇌ Spermidine [periplasm]. Spermidine diffusion extracellular to periplasm, no gene assigned.
- ATP [cytoplasm] + Water [cytoplasm] + Spermidine [periplasm] → ADP [cytoplasm] + proton [cytoplasm] + hydrogenphosphate [cytoplasm] + Spermidine [cytoplasm]. spermidine transport via ABC system, periplasmatic (EC 3.6.3.31), no gene assigned.
- Succinate [extracellular] ⇌ Succinate [periplasm]. Succinate diffusion extracellular to periplasm, no gene assigned.
- proton [periplasm] + Succinate [periplasm] ⇌ proton [cytoplasm] + Succinate [cytoplasm]. succinate transport via proton symport, periplasmatic, no gene assigned.
- Thiamin [extracellular] ⇌ Thiamin [periplasm]. Thiamin diffusion extracellular to periplasm, no gene assigned.
- ATP [cytoplasm] + Water [cytoplasm] + Thiamin [periplasm] → ADP [cytoplasm] + proton [cytoplasm] + hydrogenphosphate [cytoplasm] + Thiamin [cytoplasm]. thiamine transport via ABC system, periplasmatic, no gene assigned.
- thiosulfate(2-) [extracellular] ⇌ thiosulfate(2-) [periplasm]. thiosulfate(2-) diffusion extracellular to periplasm, no gene assigned.
- ATP [cytoplasm] + Water [cytoplasm] + thiosulfate(2-) [periplasm] → ADP [cytoplasm] + proton [cytoplasm] + hydrogenphosphate [cytoplasm] + thiosulfate(2-) [cytoplasm]. thiosulfate transport via ABC system, periplasmatic (EC 3.6.3.25), no gene assigned.
- tetradecanoate (n-C14:0) [extracellular] ⇌ tetradecanoate (n-C14:0) [periplasm]. tetradecanoate (n-C14:0) diffusion extracellular to periplasm, no gene assigned.
- tetradecanoate (n-C14:0) [periplasm] ⇌ tetradecanoate (n-C14:0) [cytoplasm]. Tetradecanoate (Transport), periplasmatic, no gene assigned.
- uracil [extracellular] ⇌ uracil [periplasm]. uracil diffusion extracellular to periplasm, no gene assigned.
- proton [periplasm] + uracil [periplasm] → proton [cytoplasm] + uracil [cytoplasm]. uracil transport in via proton symport, periplasmatic, no gene assigned.
- Zinc [extracellular] ⇌ Zinc [periplasm]. Zinc diffusion extracellular to periplasm, no gene assigned.
- ATP [cytoplasm] + Water [cytoplasm] + Zinc [periplasm] → ADP [cytoplasm] + proton [cytoplasm] + hydrogenphosphate [cytoplasm] + Zinc [cytoplasm]. zinc transport via ABC system, periplasmatic (EC 3.6.3.5), no gene assigned.